One subsystem of E. coli iJR904 (bioasp/meneco-pp), a genome-scale metabolic model of an organism or community that the file does not name: 8 reactions.
The model file names no subsystems; reactions are grouped by the subsystem or pathway that their identifiers have in BiGG, VMH, KEGG or MetaCyc, so a group may be only a fragment of its pathway.

- ala-L ⇌ ala-D in the cytosol. Alanine racemase (EC 5.1.1.1), no gene assigned.
- ala-D + FAD + H2O → Pyruvate + FADH2 + Ammonium in the cytosol. D-Amino acid dehydrogenase (EC 1.4.99.1), no gene assigned.
- 2-Oxoglutarate + ala-L ⇌ Pyruvate + glu-L in the cytosol. L-alanine transaminase (EC 2.6.1.2), no gene assigned.
- 2-Oxoglutarate + asp-L ⇌ glu-L + Oxaloacetate in the cytosol. Aspartate transaminase (EC 2.6.1.1), no gene assigned.
- asn-L + H2O → asp-L + Ammonium in the cytosol. L-asparaginase (EC 3.5.1.1, 3.5.1.38, 3.5.5.4), no gene assigned.
- asp-L + ATP C10H12N5O13P3 + gln-L + H2O → H+ + glu-L + Diphosphate + asn-L + AMP C10H12N5O7P in the cytosol. Asparagine synthase (glutamine-hydrolysing) (EC 6.3.5.4), no gene assigned.
- asp-L + ATP C10H12N5O13P3 + Ammonium → H+ + Diphosphate + asn-L + AMP C10H12N5O7P in the cytosol. Asparagine synthetase (EC 6.3.1.1, 6.3.5.4), no gene assigned.
- asp-L → Ammonium + Fumarate in the cytosol. L-aspartase (EC 4.3.1.1), no gene assigned.

Subsystem: Alanine and Aspartate Metabolism